De Novo Triacylglycerol Biosynthesis TG(i-22:0/21:0/10:0) (PW166893)

Organism: Bos taurus
Category: Metabolic
Propagated by homology from PW042773

Description:
A triglyceride (TG, triacylglycerol, TAG, or triacylglyceride) is an ester derived from glycerol and three fatty acids. Triglycerides are the main constituents of body fat in humans and other animals, as well as vegetable fat. They are also present in the blood to enable the bidirectional transference of adipose fat and blood glucose from the liver, and are a major component of human skin oils. (Wikipedia) De novo biosynthesis of triglycerides is also known as the phosphatidic acid pathway, and it is mainly associated with the liver and adipose tissue. All membrane-localized enzymes are coloured dark green in the image. First, dihydroxyacetone phosphate (or glycerone phosphate) from glycolysis is used by the cytosolic enzyme glycerol-3-phosphate dehydrogenase [NAD(+)] to synthesize sn-glycerol 3-phosphate. Second, the mitochondrial outer membrane enzyme glycerol-3-phosphate acyltransferase esterifies an acyl-group to the sn-1 position of sn-glycerol 3-phosphate to form 1-acyl-sn-glycerol 3-phosphate (lysophosphatidic acid or LPA). The next three steps are localized to the endoplasmic reticulum membrane. The enzyme 1-acyl-sn-glycerol-3-phosphate acyltransferase converts LPA into phosphatidic acid (1,2-diacyl-sn-glycerol 3-phosphate) by esterifying an acyl-group to the sn-2 position of the glycerol backbone. Next, magnesium-dependent phosphatidate phosphatase catalyzes the conversion of phosphatidic acid into diacylglycerol. Last, the enzyme diacylglycerol O-acyltransferase synthesizes triacylglycerol from diacylglycerol and a fatty acyl-CoA.

Reactions among these elements:
1. Dihydroxyacetone phosphate + NADH => Glycerol 3-phosphate + NAD; catalyst: Glycerol-3-phosphate dehydrogenase [NAD(+)], cytoplasmic (GPD1)
2. Isodocosanoyl-CoA + Glycerol 3-phosphate => Coenzyme A + LysoPA(i-22:0/0:0); catalyst: Glycerol-3-phosphate acyltransferase (GNPAT)
3. LysoPA(i-22:0/0:0) + Heneicosanoyl-CoA => Coenzyme A + PA(i-22:0/21:0); catalyst: 1-Acyl-sn-glycerol-3-phosphate acyltransferase
4. PA(i-22:0/21:0) + Water => DG(i-22:0/21:0/0:0) + Phosphate; catalyst: Phosphatidate phosphatase
5. DG(i-22:0/21:0/0:0) + Decanoyl-CoA => TG(i-22:0/21:0/10:0) + Coenzyme A; catalyst: Diacylglycerol O-acyltransferase

Proteins:
Glycerol-3-phosphate dehydrogenase [NAD(+)], cytoplasmic (GPD1, Q5EA88)

Metabolites:
Coenzyme A; Decanoyl-CoA; DG(i-22:0/21:0/0:0); Dihydroxyacetone phosphate; Glycerol 3-phosphate; Heneicosanoyl-CoA; Hydrogen Ion; Isodocosanoyl-CoA; LysoPA(i-22:0/0:0); NAD; NADH; PA(i-22:0/21:0); Phosphate; TG(i-22:0/21:0/10:0); Water